One subsystem of model_modified (SysBioChalmers/EnzymeConstrained_humanModels), a genome-scale metabolic model of Homo sapiens: 4 reactions and 2 genes.

1. HMR_8613
   2 aquacob(III)alamin + H+ + NADH => 2 cob(II)alamin + 2 H2O + NAD+  (cytosol)

2. HMR_8615, EC 2.5.1.17
   ATP + cob(II)alamin + H+ <=> cob(I)alamin + triphosphate  (mitochondria)
   Genes: MMAB or ENSG00000151611

3. HMR_8616, EC 2.5.1.17
   ATP + cob(I)alamin + H+ <=> cobamide-coenzyme + triphosphate  (mitochondria)
   Genes: MMAB or ENSG00000151611

4. Cob(I)Alamin Adenosyltransferase, Mitochondrial, EC 2.5.1.17
   ATP + cob(I)alamin + H+ <=> cobamide-coenzyme + triphosphate  (mitochondria)
   Genes: ENSG00000151611
   Evidence: PMID 12438653, 14633777, 6313022

Subsystem: Vitamin B12 metabolism